M_xanthus_V5_efflux_P_E_coli_1-3 (BondonMickael/M_xanthus-E_coli-Predation): Murein Recycling
Organism: an organism or community that the file does not name
8 reactions and 5 genes.
The model file names no subsystems; reactions are grouped by the subsystem or pathway that their identifiers have in BiGG, VMH, KEGG or MetaCyc, so a group may be only a fragment of its pathway.

1. murein D,D-endopeptidase (murein4px4p) (periplasm)
   H2O + two disacharide linked murein units, tetrapeptide corsslinked tetrapeptide (A2pm->D-ala) (middle of chain) ⇌ two linked disacharide tetrapeptide murein units (uncrosslinked, middle of chain)  (cytosol)
   Genes: MXAN_1070 and MXAN_3130
   MetaNetX MNXR101434

2. N-Acetyl-D-glucosamine(anhydrous)N-Acetylmuramyl-tripeptide amidase
   N-Acetyl-D-glucosamine(anhydrous)N-Acetylmuramyl-tripeptide + H2O ⇌ L-alanine-D-glutamate-meso-2,6-diaminoheptanedioate + N-Acetyl-D-glucosamine(anhydrous)N-Acetylmuramic acid  (cytosol)
   Genes: MXAN_2003
   MetaNetX MNXR95543

3. anhydrous-N-Acetylmuramyl-tripeptide amidase
   1,6-anhydrous-N-Acetylmuramyl-tripeptide + H2O ⇌ L-alanine-D-glutamate-meso-2,6-diaminoheptanedioate + 1,6-anhydrous-N-Acetylmuramate  (cytosol)
   Genes: MXAN_2003
   MetaNetX MNXR95792

4. anhydrous-N-Acetylmuramyl-tetrapeptide amidase
   1,6-anhydrous-N-Acetylmuramyl-tetrapeptide + H2O ⇌ L-alanine-D-glutamate-meso-2,6-diaminoheptanedioate-D-alanine + 1,6-anhydrous-N-Acetylmuramate  (cytosol)
   Genes: MXAN_2003
   MetaNetX MNXR95793

5. UDP-N-acetylmuramate:L-alanyl-gamma-D-glutamyl-meso-diaminopimelate-D-alanine ligase
   L-alanine-D-glutamate-meso-2,6-diaminoheptanedioate-D-alanine + ATP + UDP-MurNAc → ADP + H+ + Phosphate + UDP-N-acetylmuramoyl-L-alanyl-D-gamma-glutamyl-meso-2,6-diaminopimelate-D-alanine  (cytosol)
   Genes: MXAN_1912
   MetaNetX MNXR142343

6. UDP-N-acetylmuramoyl-L-alanyl-D-gamma-glutamyl-meso-2,6-diaminopimelate-D-alanine L,D-carboxypeptidase
   H2O + UDP-N-acetylmuramoyl-L-alanyl-D-gamma-glutamyl-meso-2,6-diaminopimelate-D-alanine ⇌ D-Alanine + UDP-N-acetylmuramoyl-L-alanyl-D-gamma-glutamyl-meso-2-6-diaminopimelate  (cytosol)
   Genes: MXAN_1910
   MetaNetX MNXR136006

7. N-Acetyl-D-glucosamine(anhydrous)N-Acetylmuramyl-tetrapeptide amidase
   N-Acetyl-D-glucosamine(anhydrous)N-Acetylmuramyl-tetrapeptide + H2O ⇌ L-alanine-D-glutamate-meso-2,6-diaminoheptanedioate-D-alanine + N-Acetyl-D-glucosamine(anhydrous)N-Acetylmuramic acid  (cytosol)
   Genes: MXAN_2003
   MetaNetX MNXR95546

8. murein D,D-endopeptidase (murein4px4px4p) (periplasm)
   H2O + three disacharide linked murein units (tetrapeptide crosslinked tetrapeptide (A2pm->D-ala) & tetrapeptide corsslinked tetrapeptide (A2pm->D-ala)) (middle of chain) ⇌ three disacharide linked murein units (tetrapeptide crosslinked tetrapeptide (A2pm->D-ala), one uncrosslinked tetrapaptide) (middle of chain)  (cytosol)
   Genes: MXAN_1070 and MXAN_3130
   MetaNetX MNXR101437

Genes: MXAN_1070, MXAN_3130, MXAN_1912, MXAN_1910, MXAN_2003